Phenylalanine, tyrosine and tryptophan biosynthesis in Deinococcus hopiensis
Subsystem of 309885.0 (lanl/friendlyNets), a genome-scale metabolic model of Deinococcus hopiensis. It holds 18 reactions and 19 genes.
The model file names no subsystems; reactions are grouped by the subsystem or pathway that their identifiers have in BiGG, VMH, KEGG or MetaCyc, so a group may be only a fragment of its pathway.

- Shikimate + ATP -> 3-phosphoshikimate + ADP + H+ in the cytosol. ATP:shikimate 3-phosphotransferase (EC 2.7.1.71), encoded by SMB94938.1.
- Phosphoenolpyruvate + 3-phosphoshikimate <-> Phosphate + 5-O--1-Carboxyvinyl-3-phosphoshikimate in the cytosol. Phosphoenolpyruvate:3-phosphoshikimate 5-O-(1-carboxyvinyl)-transferase (EC 2.5.1.19), encoded by SMB92062.1.
- 5-O--1-Carboxyvinyl-3-phosphoshikimate -> Phosphate + Chorismate in the cytosol. 5-O-(1-Carboxyvinyl)-3-phosphoshikimate phosphate-lyase (chorismate-forming) (EC 4.2.3.5), encoded by SMB94936.1.
- L-Glutamine + Chorismate -> Anthranilate + Pyruvate + L-Glutamate + H+ in the cytosol. Chorismate pyruvate-lyase (amino-accepting) (EC 4.1.3.27), encoded by SMB93573.1 and SMB93567.1.
- Anthranilate + PRPP -> PPi + H+ + N-5-phosphoribosyl-anthranilate in the cytosol. N-(5-Phospho-D-ribosyl)anthranilate:pyrophosphate phosphoribosyl-transferase (EC 2.4.2.18), encoded by SMB93564.1.
- N-5-phosphoribosyl-anthranilate <-> 1-(2-carboxyphenylamino)-1-deoxyribulose 5-phosphate in the cytosol. N-(5-Phospho-beta-D-ribosyl)anthranilate ketol-isomerase (EC 5.3.1.24), encoded by SMB96205.1.
- H+ + 1-(2-carboxyphenylamino)-1-deoxyribulose 5-phosphate -> H2O + CO2 + Indoleglycerol phosphate in the cytosol. 1-(2-Carboxyphenylamino)-1-deoxy-D-ribulose-5-phosphate carboxy-lyase(cyclizing) (EC 4.1.1.48), encoded by SMB94509.1.
- Indoleglycerol phosphate <-> Glyceraldehyde3-phosphate + indol in the cytosol. (1S,2R)-1-C-(indol-3-yl)glycerol 3-phosphate D-glyceraldehyde-3-phosphate-lyase (EC 4.1.2.8, 4.2.1.20), encoded by SMB92313.1 and SMB92316.1.
- L-Serine + indol -> L-Tryptophan + H2O in the cytosol. L-serine hydro-lyase (adding indole; L-tryptophan-forming) (EC 4.2.1.122, 4.2.1.20), encoded by SMB92313.1 and SMB92316.1.
- Chorismate -> Prephenate in the cytosol. Chorismate pyruvatemutase (EC 5.4.99.5), encoded by SMB94749.1 or SMB93712.1.
- Prephenate + NAD -> p-hydroxyphenylpyruvate + NADH + CO2 in the cytosol. Prephenate:NAD+ oxidoreductase(decarboxylating) (EC 1.3.1.12), encoded by SMB91761.1 or SMB92062.1.
- NADP + Prephenate -> NADPH + CO2 + p-hydroxyphenylpyruvate in the cytosol. Prephenate:NADP+ oxidoreductase(decarboxylating) (EC 1.3.1.13), encoded by SMB91761.1.
- H+ + Prephenate -> Phenylpyruvate + H2O + CO2 in the cytosol. prephenate hydro-lyase (decarboxylating; phenylpyruvate-forming) (EC 4.2.1.51, 4.2.1.91), encoded by SMB94749.1 or SMB93712.1.
- NH3 + Chorismate -> H2O + Pyruvate + H+ + Anthranilate in the cytosol. chorismate pyruvate-lyase (amino-accepting; anthranilate-forming) (EC 4.1.3.27), encoded by SMB93573.1 and SMB93567.1.
- NADP + Shikimate <-> 3-Dehydroshikimate + NADPH + H+ in the cytosol. Shikimate:NADP+ 3-oxidoreductase (EC 1.1.1.25, 1.1.1.282), encoded by SMB91383.1 or SMB91973.1.
- H2O + Phosphoenolpyruvate + D-Erythrose4-phosphate -> Phosphate + DAHP in the cytosol. Phosphoenolpyruvate:D-erythrose-4-phosphate C-(1-carboxyvinyl)transferase (phosphate hydrolysing, 2-carboxy-2-oxoethyl-forming) (EC 2.5.1.54, 4.1.2.15), encoded by SMB95213.1 and SMB94749.1.
- DAHP -> 5-Dehydroquinate + Phosphate in the cytosol. 2-Dehydro-3-deoxy-D-arabino-heptonate 7-phosphate phosphate-lyase (cyclyzing) (EC 4.2.3.4), encoded by SMB94939.1 or SMB77698.1.
- 5-Dehydroquinate -> H2O + 3-Dehydroshikimate in the cytosol. 3-Dehydroquinate hydro-lyase (EC 4.2.1.10), encoded by SMB94941.1.